One subsystem of 382_genome (pavan-kumar-s/community_modelling), a genome-scale metabolic model of an organism or community that the file does not name: 7 reactions and 4 genes.

reaction | equation | compartment | EC | gene rule | PMID
L-Cysteine hydrogen-sulfide-lyase (deaminating; pyruvate-forming) | H2O + L-Cysteine -> H+ + Pyruvate + NH3 + H2S | cytosol | 4.4.1.13, 4.4.1.6, 4.4.1.8 | NODE_1_1687037_1688221 or NODE_1_193920_195086 or NODE_1_2706563_2707720 or NODE_1_1459050_1457899 | -
L-Cystine L-Cysteine-lyase (deaminating) | H2O + L-Cystine <-> Pyruvate + NH3 + Thiocysteine | cytosol | 4.4.1.13, 4.4.1.6, 4.4.1.8 | NODE_1_1687037_1688221 or NODE_1_193920_195086 or NODE_1_2706563_2707720 or NODE_1_1459050_1457899 | -
Cystathionine L-homocysteine-lyase (deaminating) | H2O + Cystathionine -> Pyruvate + NH3 + Homocysteine | cytosol | 4.4.1.13, 4.4.1.6, 4.4.1.8 | NODE_1_1687037_1688221 or NODE_1_193920_195086 or NODE_1_2706563_2707720 or NODE_1_1459050_1457899 | -
Selenocystathionine L-homocysteine-lyase (deaminating) | H2O + Selenocystathionine -> Pyruvate + NH3 + Selenohomocysteine | cytosol | 4.4.1.13, 4.4.1.6, 4.4.1.8 | NODE_1_1687037_1688221 or NODE_1_193920_195086 or NODE_1_2706563_2707720 or NODE_1_1459050_1457899 | -
S-Alkyl-L-cysteine alkylthiol-lyase (deaminating) | H2O + H+ + S-Alkyl-L-cysteine -> Pyruvate + NH3 + Alkyl thiol | cytosol | 4.4.1.13, 4.4.1.6, 4.4.1.8 | NODE_1_1687037_1688221 or NODE_1_193920_195086 or NODE_1_2706563_2707720 or NODE_1_1459050_1457899 | -
RS-CH2-CH(NH3+)COO- thiol-lyase (deaminating) | H2O + H+ + S-Aryl-L-cysteine -> Pyruvate + NH3 + RSH | cytosol | 4.4.1.13, 4.4.1.6, 4.4.1.8 | NODE_1_1687037_1688221 or NODE_1_193920_195086 or NODE_1_2706563_2707720 or NODE_1_1459050_1457899 | -
L-cystathionine L-homocysteine-lyase (deaminating; pyruvate-forming) | H2O + (2R)-2-azaniumyl-4-{[(2R)-2-azaniumyl-2-carboxylatoethyl]sulfanyl}butanoate -> Pyruvate + NH3 + Homocysteine | cytosol | 4.4.1.13, 4.4.1.6, 4.4.1.8 | NODE_1_1687037_1688221 or NODE_1_193920_195086 or NODE_1_2706563_2707720 or NODE_1_1459050_1457899 | -

Subsystem: glucosinolate biosynthesis from tyrosine